A KEGG organism pathway
Organism: Sphingomonas sp. MS122 (Prokaryotes > Bacteria > Alphaproteobacteria > Sphingomonas)
Projected from a reference pathway through KEGG orthologs, so not all of it need apply to this organism.
Only part of this genome's gene assignments is listed here.

[Reactions]
* 7-Methyl-3-oxo-6-octenoyl-CoA => 5-Methylhex-4-enoyl-CoA. 7-Methyl-3-oxo-6-octenoyl-CoA + CoA <=> 5-Methylhex-4-enoyl-CoA + Acetyl-CoA (R08091, EC 2.3.1.16). Catalysed by acetyl-CoA acyltransferase: ACO227_06370.
* 5-Methyl-3-oxo-4-hexenoyl-CoA => 3-Methylcrotonyl-CoA. 5-Methyl-3-oxo-4-hexenoyl-CoA + CoA <=> 3-Methylcrotonyl-CoA + Acetyl-CoA (R08095, EC 2.3.1.16). Catalysed by acetyl-CoA acyltransferase: ACO227_06370.

Name of this pathway: Pinene, camphor and geraniol degradation - Sphingomonas sp. MS122
KEGG pathway spms00907
Class: Metabolism > Metabolism of terpenoids and polyketides
